One subsystem of KBase model GCF_001484605.1, a genome-scale metabolic model of Pseudarthrobacter sulfonivorans: 3 reactions and 7 genes.
The model file names no subsystems; reactions are grouped by the subsystem or pathway that their identifiers have in BiGG, VMH, KEGG or MetaCyc, so a group may be only a fragment of its pathway.

reaction | equation | compartment | EC | gene rule | PMID
fumarate reductase | Fumarate + 2-Demethylmenaquinol 8 <=> Succinate + 2-Demethylmenaquinone 8 | cytosol | 1.3.99.1 | AU252_RS04475 or (AU252_RS05590 and AU252_RS17345 and AU252_RS04465 and AU252_RS04470) or (AU252_RS04480 and AU252_RS04475) | -
fumarate reductase | Fumarate + Menaquinol 8 <=> Succinate + Menaquinone 8 | cytosol | 1.3.99.1 | AU252_RS04475 or (AU252_RS05590 and AU252_RS17345 and AU252_RS04465 and AU252_RS04470) or (AU252_RS04480 and AU252_RS04475) | -
Malate dehydrogenase (menaquinone 8 as acceptor) | L-Malate + Menaquinone 8 => Oxaloacetate + Menaquinol 8 | cytosol | 1.1.99.16 | AU252_RS19055 | -

Genes: AU252_RS04475, AU252_RS05590, AU252_RS17345, AU252_RS04465, AU252_RS04470, AU252_RS04480, AU252_RS19055

Subsystem: Citric Acid Cycle